Pyrimidine metabolism in Helicobacter pylori oki112
Subsystem of 1382921.3 (emmamglass/PATHGENN), a genome-scale metabolic model of Helicobacter pylori oki112. It holds 42 reactions and 34 genes.
The model file names no subsystems; reactions are grouped by the subsystem or pathway that their identifiers have in BiGG, VMH, KEGG or MetaCyc, so a group may be only a fragment of its pathway.
The model names genes by KEGG entries, such as hpyc:HPOKI112_00025. These are probably homologs, not this organism's own genes.

reaction | equation | compartment | EC | gene rule | PMID
ODCase | Orotidylic acid + H+ => CO2 + UMP | cytosol | 4.1.1.23 | hpyc:HPOKI112_00025 | -
Ump Kinase | ATP + H+ + UMP <=> ADP + UDP | cytosol | 2.7.4.14, 2.7.4.22, 2.7.4.4 | hpyc:HPOKI112_03145 | -
Rxnqt-4150 | H2O + UMP => Uridine + Phosphate | cytosol | 3.1.3.5 | tnr:Thena_1171 or hpyb:HPOKI102_04860 | -
Cytidine Deaminase | H2O + H+ + Cytidine <=> NH3 + Uridine | cytosol | 3.5.4.5 | dau:Daud_2046 | -
5'-Nucleotidase (Dcmp) | dCMP + H2O => Deoxycytidine + Phosphate | cytosol | 3.1.3.-, 3.1.3.5 | tnr:Thena_1171 or hpyb:HPOKI102_04860 or hsd:SD1D_2073 | -
Deoxycytidine aminohydrolase | H2O + H+ + Deoxycytidine <=> NH3 + Deoxyuridine | cytosol | 3.5.4.14, 3.5.4.5 | dau:Daud_2046 | -
deoxyuridine:orthophosphate 2-deoxy-D-ribosyltransferase | Phosphate + Deoxyuridine <=> Uracil + deoxyribose-1-phosphate | cytosol | 2.4.2.1, 2.4.2.23, 2.4.2.3 | hpyb:HPOKI102_06220 or grl:LPB144_01320 | -
ATP:deoxyuridine 5'-phosphotransferase | ATP + Deoxyuridine <=> ADP + H+ + dUMP | cytosol | 2.7.1.21 | - | -
5'-Nucleotidase (Dump) | H2O + dUMP => Deoxyuridine + Phosphate | cytosol | 3.1.3.5 | tnr:Thena_1171 or hpyb:HPOKI102_04860 or hsd:SD1D_2073 | -
ATP:dUMP phosphotransferase | ATP + H+ + dUMP <=> ADP + dUDP | cytosol | 2.7.4.4, 2.7.4.9 | hpyb:HPOKI102_07450 | -
2'-Deoxyuridine 5'-diphosphate:oxidized-thioredoxin | UDP + trdrd <=> dUDP + H2O + trdox | cytosol | 1.17.4.1 | hpyc:HPOKI112_03655 or hpyc:HPOKI112_05750 | -
Dudp Phosphotransferase | ATP + dUDP <=> ADP + dUTP | cytosol | 2.7.4.6 | hpyb:HPOKI102_01285 | -
Dutp Pyrophosphatase | dUTP + H2O => dUMP + PPi + 2 H+ | cytosol | 3.6.1.19, 3.6.1.23 | hpyb:HPOKI102_02715 or hhm:BN341_17700 | -
5,10-Methylenetetrahydrofolate,Nadph:Dump C-Methyltransferase | 5-10-Methylenetetrahydrofolate + dUMP + FADH2 <=> FAD + Tetrahydrofolate + dTMP | cytosol | 2.1.1.148 | hpyb:HPOKI102_07760 | -
5'-nucleotidase (dTMP) | dTMP + H2O => Thymidine + Phosphate | cytosol | 3.1.3.35, 3.1.3.5 | tnr:Thena_1171 or hpyb:HPOKI102_04860 or hsd:SD1D_2073 | -
Thymidylate Kinase | ATP + H+ + dTMP <=> ADP + dTDP | cytosol | 2.7.4.12, 2.7.4.13, 2.7.4.9 | hpyb:HPOKI102_07450 | -
Dtdp Phosphotransferase | dTDP + ATP <=> TTP + ADP | cytosol | 2.7.4.6 | hpyb:HPOKI102_01285 | -
Dctp Deaminase | dCTP + H2O + H+ <=> NH3 + dUTP | cytosol | 3.5.4.13 | hen:HPSNT_05360 | -
Thioredoxin Reductase (Nadph) | trdox + NADPH + H+ <=> trdrd + NADP | cytosol | 1.6.4.5, 1.8.1.9 | tsh:Tsac_0928 or hpyb:HPOKI102_02915 or hpyo:HPOK113_1124 or mhad:B586_16720 | -
2'-Deoxycytidine diphosphate:oxidized-thioredoxin 2'-oxidoreductase | CDP + trdrd <=> dCDP + H2O + trdox | cytosol | 1.17.4.1 | hpyc:HPOKI112_03655 or hpyc:HPOKI112_05750 | -
Dcdp Phosphotransferase | ATP + dCDP <=> ADP + dCTP | cytosol | 2.7.4.6 | hpyb:HPOKI102_01285 | -
Cytidine-5'-Monophosphate Phosphohydrolase | H2O + CMP => Cytidine + Phosphate | cytosol | 3.1.3.5, 3.1.3.91 | tnr:Thena_1171 or hpyb:HPOKI102_04860 | -
CARBPSYN-RXN | H2O + 2 ATP + L-Glutamine + H2CO3 => Carbamoylphosphate + 2 ADP + Phosphate + L-Glutamate + 2 H+ | cytosol | 6.3.5.5 | hpyc:HPOKI112_04840 or hpyc:HPOKI112_06570 or haxi:HAALTHF_04080n | -
ASPCARBTRANS-RXN | L-Aspartate + Carbamoylphosphate => N-Carbamoyl-L-aspartate + Phosphate + H+ | cytosol | 2.1.3.2 | hpyc:HPOKI112_02105 | -
Dihydroorotase | H+ + N-Carbamoyl-L-aspartate <=> H2O + S-Dihydroorotate | cytosol | 3.5.2.3 | hpyc:HPOKI112_04140 or hpyc:HPOKI112_01620 | -
(S)-dihydroorotate:quinone oxidoreductase | S-Dihydroorotate + Chinone <=> Orotate + Quinol | cytosol | 1.3.5.2 | hpyb:HPOKI102_02485 | -
OPRT | PPi + H+ + Orotidylic acid <=> PRPP + Orotate | cytosol | 2.4.2.10 | hpyc:HPOKI112_06685 | -
3-Hydroxypropionate:Nadp+ Oxidoreductase | Hydracrylic acid + NADP <=> 3-Oxopropanoate + NADPH + H+ | cytosol | 1.1.1.-, 1.1.1.298 | hpyb:HPOKI102_05755 | -
5-Methylcytosine aminohydrolase | 5-Methylcytosine + H2O + H+ <=> Thymine + NH3 | cytosol | 3.5.4.1 | loki:Lokiarch_40350 | -
Cytosine aminohydrolase | Cytosine + H2O + H+ => NH3 + Uracil | cytosol | 3.5.4.1 | loki:Lokiarch_40350 | -
ATP:UDP phosphotransferase | ATP + UDP <=> ADP + UTP | cytosol | 2.7.4.6 | hpyb:HPOKI102_01285 | -
CTP aminohydrolase | H2O + CTP + H+ <=> NH3 + UTP | cytosol | 3.5.4.13 | hen:HPSNT_05360 | -
CTP synthase | H2O + ATP + L-Glutamine + UTP => ADP + Phosphate + L-Glutamate + CTP + 2 H+ | cytosol | 6.3.4.2 | hpyc:HPOKI112_02010 or hhm:BN341_18130 | -
ATP:CDP phosphotransferase | ATP + CDP <=> ADP + CTP | cytosol | 2.7.4.6 | hpyb:HPOKI102_01285 | -
Utp:Ammonia Ligase (Adp-Forming) | ATP + NH3 + UTP => ADP + Phosphate + CTP + 2 H+ | cytosol | 6.3.4.2 | hpyc:HPOKI112_02010 or hhm:BN341_18130 | -
Atp:2'-Deoxy-5-Hydroxymethylcytidine-5'-Diphosphate Phosphotransferase | 2'-Deoxy-5-hydroxymethylcytidine-5'-diphosphate + ATP <=> 2'-Deoxy-5-hydroxymethylcytidine-5'-triphosphate + ADP | cytosol | 2.7.4.6 | hpyb:HPOKI102_01285 | -
2',3'-Cyclic UMP 3'-nucleotidohydrolase | 2',3'-Cyclic UMP + H2O <=> 3'-UMP + H+ | cytosol | 3.1.4.16 | hpyc:HPOKI112_00810 | -
3'-nucleotidase (3'-UMP) | H2O + 3'-UMP => Phosphate + Uridine | cytosol | 3.1.3.6 | hpyc:HPOKI112_00810 | -
2',3'-Cyclic CMP 3'-nucleotidohydrolase | 2',3'-Cyclic CMP + H2O <=> 3'-CMP + H+ | cytosol | 3.1.4.16 | hpyc:HPOKI112_00810 | -
3'-nucleotidase (3'-cMP) | H2O + 3'-CMP => Phosphate + Cytidine | cytosol | 3.1.3.6 | hpyc:HPOKI112_00810 | -
Beta-ureidopropionase | 3-Ureidopropanoate + H2O + 2 H+ => CO2 + NH3 + beta-Alanine | cytosol | 3.5.1.6 | sulc:CVO_06135 | -
3-Ureidoisobutyrate amidohydrolase | 3-Ureidoisobutyrate + H2O + 2 H+ => L-3-Amino-isobutyrate + CO2 + NH3 | cytosol | 3.5.1.6 | sulc:CVO_06135 | -

Genes: hpyc:HPOKI112_00025, hpyc:HPOKI112_03145, tsh:Tsac_0928, hpyb:HPOKI102_02915, hpyo:HPOK113_1124, mhad:B586_16720, hpyb:HPOKI102_02715, hhm:BN341_17700, hpyb:HPOKI102_02485, tnr:Thena_1171, hpyb:HPOKI102_04860, hsd:SD1D_2073, hpyb:HPOKI102_06220, grl:LPB144_01320, hen:HPSNT_05360, dau:Daud_2046, hpyc:HPOKI112_03655, hpyc:HPOKI112_05750, hpyc:HPOKI112_04840, hpyc:HPOKI112_06570, haxi:HAALTHF_04080n, hpyc:HPOKI112_02010, hhm:BN341_18130, hpyb:HPOKI102_05755, hpyc:HPOKI112_02105, loki:Lokiarch_40350, hpyb:HPOKI102_01285, hpyb:HPOKI102_07450, hpyc:HPOKI112_00810, hpyc:HPOKI112_04140, hpyc:HPOKI112_01620, sulc:CVO_06135, hpyb:HPOKI102_07760, hpyc:HPOKI112_06685